Cardiolipin Biosynthesis CL(14:1(9Z)/14:1(11Z)/14:1(11Z)/20:1(13Z)) (SMP0009490, PW010348)

Organism: Saccharomyces cerevisiae
Category: Metabolite Pathway / Metabolic

Summary
The biosynthesis of cardiolipin (CL) begins in the endoplasmic reticulum. Glycerone phosphate interacts with an NADPH resulting in the release of NADP and glycerol 3-phosphate. Glycerol 3-phosphate reacts with glycerol-3-phosphate O-acyltransferase resulting in the release of 1-acyl-sn-glycerol 3-phosphate (lysophosphatidic acid or LysoPA). The resulting compound reacts with an acyl-CoA via lysophosphatidate acyltransferase, resulting in the release of a phosphatidic acid (PA or 1,2-diacyl-sn-glycerol 3-phosphate). Phosphatidic acid is transported to the mitochondrial outer membrane. Once in, it gets transported into the mitochondrial inner membrane. The phosphatidic acid reacts with cytidine triphosphate through a phosphatidate cytidyltransferase resulting in the release of a CDP-diacylglycerol (CDP-DG). The resulting compound reacts with a glycerol 3-phosphate through a CDP-diacylglycerol-glycerol-3-phosphate 3-phosphatidyltransferase resulting in the release of cytidine monophosphate and phosphatidylglycerophosphate (PGP). PGP reacts with phosphatidylglycerophosphatase GEP4 resulting in the release of phosphatidylglycerol (PG). PG reacts with a CDP-DG through a cardiolipin synthase resulting in the release of CL and cytidine monophosphate. Cardiolipin remodelling begins with the removal of an acyl chain to form 1-monolysocardiolipin (1-MLCL) via the lipase Cld1p. This is followed by the enzyme Taz1p transferring an acyl chain from a phospholipid (e.g. phosphatidylcholine) to reform cardiolipin.

Proteins
Glycerol-3-phosphate O-acyltransferase 2 (GPT2, P36148); Glycerol-3-phosphate O-acyltransferase 1 (SCT1, P32784); acyl-CoA:lyso-phospholipid acyltransferase (ALE1, Q08548); Probable 1-acyl-sn-glycerol-3-phosphate acyltransferase (SLC1, P33333); Lipase 4 (TGL4, P36165); Lysophosphatidic acid:oleoyl-CoA acyltransferase 1 (LOA1, Q06508); Lipase 5 (TGL5, Q12043); CDP-diacylglycerol--glycerol-3-phosphate 3-phosphatidyltransferase (PGS1, P25578); Phosphatidate cytidylyltransferase, mitochondrial (TAM41, P53230); Phosphatidylglycerophosphatase GEP4, mitochondrial (GEP4, P38812); Protein UPS1, mitochondrial (UPS1, Q05776); Mitochondrial distribution and morphology protein 34 (MDM34, P53083); Phosphatidate cytidylyltransferase (CDS1, P38221); Mitochondrial distribution and morphology protein 35 (MDM35, O60200); Maintenance of mitochondrial morphology protein 1 (MMM1, P41800); Mitochondrial distribution and morphology protein 10 (MDM10, P18409); Mitochondrial distribution and morphology protein 12 (MDM12, Q92328); Cardiolipin synthase (CMP-forming) (CRD1, Q07560); lipase Cldp1 (CENPK1137D_3078, N1P9W4); transacylase Taz1p (CENPK1137D_1833, N1NWI7)

Metabolites
(2E)-Hexadecenoyl-CoA; 1-MLCL(0:0/16:0/16:0/16:0); 1-palmitoylglycerol 3-phosphate; 2-MLCL(16:0/16:0/16:0/0:0); CDP-DG(14:1(11Z)/20:1(13Z)); CDP-DG(14:1(9Z)/14:1(11Z)); CL(14:1(9Z)/14:1(11Z)/14:1(11Z)/20:1(13Z)); Coenzyme A; Cytidine monophosphate; Cytidine triphosphate; Glycerol 3-phosphate; Glycerone phosphate; Hydrogen Ion; NADP; NADPH; PA(14:1(9Z)/14:1(11Z)); PG(16:0/16:0); PGP(16:0/16:0); Palmityl-CoA; Phosphate; Pyrophosphate; Water

Steps
1. Hydrogen Ion + Glycerone phosphate + NADPH => NADP + Glycerol 3-phosphate
2. (2E)-Hexadecenoyl-CoA + Glycerol 3-phosphate => Coenzyme A + 1-palmitoylglycerol 3-phosphate; enzyme: Glycerol-3-phosphate O-acyltransferase (GPT2, SCT1)
3. Palmityl-CoA + 1-palmitoylglycerol 3-phosphate => Coenzyme A + PA(14:1(9Z)/14:1(11Z)); enzyme: oleoyl-CoA: lysophosphatidate acyltransferase (LOA1, ALE1, TGL4, SLC1, TGL5)
4. Transport: PA(14:1(9Z)/14:1(11Z)) [Endoplasmic Reticulum] => PA(14:1(9Z)/14:1(11Z)) [Mitochondrial Outer Membrane]; transporter: ERMES COMPLEX (MMM1, MDM12, MDM10, MDM34)
5. Transport: PA(14:1(9Z)/14:1(11Z)) [Mitochondrial Outer Membrane] => PA(14:1(9Z)/14:1(11Z)) [Inner Membrane]; transporter: Ups1/Mdm35p heterodimer (UPS1, MDM35)
6. Cytidine triphosphate + Hydrogen Ion + PA(14:1(9Z)/14:1(11Z)) => CDP-DG(14:1(9Z)/14:1(11Z)) + Pyrophosphate; enzyme: Phosphatidate cytidylyltransferase (CDS1, TAM41); EC 2.7.7.41
7. CDP-DG(14:1(9Z)/14:1(11Z)) + Glycerol 3-phosphate => Cytidine monophosphate + PGP(16:0/16:0) + Hydrogen Ion; enzyme: CDP-diacylglycerol--glycerol-3-phosphate 3-phosphatidyltransferase (PGS1); EC 2.7.8.5
8. Water + PGP(16:0/16:0) => PG(16:0/16:0) + Phosphate; enzyme: Phosphatidylglycerophosphatase GEP4, mitochondrial (GEP4); EC 3.1.3.27
9. PG(16:0/16:0) + CDP-DG(14:1(11Z)/20:1(13Z)) => Cytidine monophosphate + Hydrogen Ion + CL(14:1(9Z)/14:1(11Z)/14:1(11Z)/20:1(13Z)); enzyme: Cardiolipin synthase (CMP-forming) (CRD1); EC 2.7.8.41
10. CL(14:1(9Z)/14:1(11Z)/14:1(11Z)/20:1(13Z)) => CL(14:1(9Z)/14:1(11Z)/14:1(11Z)/20:1(13Z)) (the change is not specified)
11. CL(14:1(9Z)/14:1(11Z)/14:1(11Z)/20:1(13Z)) => 1-MLCL(0:0/16:0/16:0/16:0); enzyme: lipase Cldp1 (CENPK1137D_3078)
12. 1-MLCL(0:0/16:0/16:0/16:0) => 2-MLCL(16:0/16:0/16:0/0:0)
13. 2-MLCL(16:0/16:0/16:0/0:0) => 2-MLCL(16:0/16:0/16:0/0:0) (the change is not specified)
14. 2-MLCL(16:0/16:0/16:0/0:0) => CL(14:1(9Z)/14:1(11Z)/14:1(11Z)/20:1(13Z)); enzyme: transacylase Taz1p (CENPK1137D_1833)

References
PMID 8196651, PMID 7961476, PMID 15210723, PMID 7476212, PMID 8789261, PMID 9169874, PMID 11544256, PMID 8196765, PMID 24374639, PMID 7608137, PMID 1332308, PMID 8972579, PMID 8203164